AGORA2 Streptococcus agalactiae FSL S3 337: Arginine and proline metabolism
Organism: Streptococcus agalactiae FSL S3 337
18 reactions and 25 genes.

- 1-Pyrroline-4-hydroxy-2-carboxylate + H2O + H+ <-> 2,5-Dioxopentanoate + Ammonium in the cytosol. 1-Pyrroline-4-hydroxy-2-carboxylate aminohydrolase (decyclizing) (EC 3.5.4.22), encoded by SAG0037_RS113390.
- 5-Deoxyadenosine + H2O -> 5-deoxyribose + Adenine in the cytosol. 5-deoxyadenosine nuclosidase, no gene assigned.
- S-Adenosyl-L-methionine + H+ -> S-Adenosylmethioninamine + CO2 in the cytosol. Adenosylmethionine Decarboxylase (EC 4.1.1.50), no gene assigned.
- 4-Aminobutanoate + L-arginine <-> 4-Guanidinobutanoate + Ornithine in the cytosol. L-Arginine:glycine amidinotransferase, encoded by SAG0037_RS116720 or SAG0037_RS118750 or fsa [WP_000873297.1].
- 2-Oxoglutarate + Ornithine -> L-Glutamate 5-semialdehyde + L-glutamate in the cytosol. ornithine transaminase (EC 2.6.1.13), no gene assigned.
- ATP + L-glutamate -> ADP + L-Glutamate 5-phosphate in the cytosol. glutamate 5-kinase (EC 2.7.2.11), encoded by 1154795.3.854.peg.
- L-arginine + H2O -> L-citrulline + Ammonium in the cytosol. Arginine deiminase (EC 3.5.3.6), encoded by (WP_000194841.1 or SAG0037_RS118085) or (SAG0037_RS118085 or WP_000194841.1).
- ATP + CO2 + Ammonium <-> ADP + Carbamoyl phosphate + 2 H+ in the cytosol. Carbamate kinase (EC 2.7.2.2), encoded by SAG0037_RS118100 or WP_000237848.1 or SAG0037_RS117900 or arcC [WP_001074357.1].
- N(2)-acetyl-L-ornithine + Carbamoyl phosphate -> N-Acetyl-L-citrulline + phosphate in the cytosol. N-acetylornithine carbamoyltransferase (EC 2.1.3.9), encoded by tkt [WP_000141866.1] or QOR44_RS01285 [WP_000203489.1] or SAG0037_RS117140 or QOR44_RS01290 [WP_001203821.1].
- creatinine + H2O + H+ <-> N-Methylhydantoin + Ammonium in the cytosol. Creatinine iminohydrolase, encoded by SAG0037_RS113380.
- 2-Oxoglutarate + erythro-4-hydroxy-L-glutamate(1-) -> 4-hydroxy-2-oxoglutarate(2-) + L-glutamate in the cytosol. L-Erythro-4-Hydroxyglutamate:2-Oxoglutarate Aminotransferase (EC 2.6.1.1), encoded by SAG0037_RS118645 or QOR44_RS02875 [WP_000221826.1].
- 4-hydroxy-2-oxoglutarate(2-) <-> glyoxylate + Pyruvate in the cytosol. 2-dehydro-3-deoxy-phosphogluconate aldolase (EC 4.1.2.14), encoded by ((SAG0037_RS113615 or SAG0037_RS116495) and (SAG0037_RS116495 or SAG0037_RS113615)) or (SAG0037_RS113615 or SAG0037_RS116495).
- gamma-glutamyl-gamma-butyraldehyde + H2O + NADP+ <-> gamma-glutamyl-gamma aminobutyric acid + 2 H+ + NADPH in the cytosol. gamma-glutamyl-gamma aminobutyric acid dehydrogenase (EC 1.2.1.-), encoded by WP_000542446.1 or SAG0037_RS119530.
- gamma-glutamyl-gamma-butyraldehyde + H2O + NAD+ <-> gamma-glutamyl-gamma aminobutyric acid + 2 H+ + NADH in the cytosol. Gamma-glutamyl-gamma aminobutyric acid dehydrogenase, NAD (EC 1.2.1.-), encoded by WP_000542446.1 or SAG0037_RS119530.
- 5-Methylthioadenosine + H2O -> 5-Methylthio-D-ribose + Adenine in the cytosol. methylthioadenosine nucleosidase (EC 3.2.2.16), encoded by SAG0037_RS112580 and SAG0037_RS112580.
- NADP+ + L-proline <-> 1-Pyrroline-5-carboxylate + 2 H+ + NADPH in the cytosol. L-ProlineNADP+ 5-oxidoreductase (EC 1.5.1.2), encoded by WP_001865901.1 or SAG0037_RS120785.
- NAD+ + L-proline -> 1-Pyrroline-5-carboxylate + 2 H+ + NADH in the cytosol. L-ProlineNAD+ 5-Oxidoreductase (EC 1.5.1.2, 1.5.99.8), encoded by WP_001865901.1 or SAG0037_RS120785.
- 2 H2O + 2 H+ + N2-Succinyl-L-arginine -> CO2 + 2 Ammonium + N2-Succinyl-L-ornithine in the cytosol. Succinylarginine dihydrolase (EC 2.6.1.69), encoded by SAG0037_RS118085 or WP_000194841.1.